Valine, leucine and isoleucine biosynthesis in Pseudomonas putida
Subsystem of 303.754 (emmamglass/ProbioticsAndWomensHealth), a genome-scale metabolic model of Pseudomonas putida. It holds 18 reactions and 19 genes.
The model file names no subsystems; reactions are grouped by the subsystem or pathway that their identifiers have in BiGG, VMH, KEGG or MetaCyc, so a group may be only a fragment of its pathway.
Identifiers like rub:GBA63_11955 are KEGG genes, often of other species, which seem to stand in for this genome's matching genes.

1. (S)-2-acetolactate pyruvate-lyase (carboxylating) (rxn30334_c), EC 2.2.1.6, 4.1.3.18
   2 Pyruvate + H+ => CO2 + (2S)-2-hydroxy-2-methyl-3-oxobutanoate  (cytosol)
   Genes: rub:GBA63_11955 or ppuh:B479_21415 or ppt:PPS_2642 or ppuh:B479_20555 or ppuh:B479_22735 or ppu:PP_4679

2. (R)-2,3-Dihydroxy-3-methylbutanoate:NADP+ oxidoreductase (isomerizing) (rxn35351_c), EC 1.1.1.86
   NADPH + H+ + (2S)-2-hydroxy-2-methyl-3-oxobutanoate <=> NADP + (2R)-2,3-dihydroxy-3-methylbutanoate  (cytosol)
   Genes: ppt:PPS_4521

3. (R)-2,3-Dihydroxy-3-methylbutanoate hydro-lyase (rxn35527_c), EC 4.2.1.9
   (2R)-2,3-dihydroxy-3-methylbutanoate => H2O + 3-Methyl-2-oxobutanoate  (cytosol)
   Genes: ppuh:B479_25115

4. 2-Isopropylmalate Synthase (rxn30151_c), EC 2.3.3.13, 4.1.3.12
   H2O + Acetyl-CoA + 3-Methyl-2-oxobutanoate => 2-Isopropylmalate + CoA + H+  (cytosol)
   Genes: rim:ROI_02210 or ppt:PPS_1054 or ppuh:B479_11805 or tuz:TUZN_1294

5. Isopropylmalate Isomerase (rxn27543_c), EC 4.2.1.33
   2-Isopropylmalate <=> 2-Isopropylmaleate + H2O  (cytosol)
   Genes: ppt:PPS_1574 or ppuh:B479_07615

6. Isopropylmalate Isomerase (rxn33015_c), EC 4.2.1.33
   3-Isopropylmalate <=> H2O + 2-Isopropylmaleate  (cytosol)
   Genes: ppt:PPS_1574 or ppuh:B479_07615

7. Valine--Pyruvate Aminotransferase (rxn29946_c), EC 2.6.1.66
   Pyruvate + L-Valine <=> L-Alanine + 3-Methyl-2-oxobutanoate  (cytosol)
   Genes: nei:BG910_00260 or lhk:LHK_02491 or ppt:PPS_1509

8. (S)-2-Acetolactate methylmutase (rxn32500_c), EC 1.1.1.86, 5.4.99.3
   (2S)-2-hydroxy-2-methyl-3-oxobutanoate <=> 2-Oxo-3-hydroxyisovalerate  (cytosol)
   Genes: ppt:PPS_4521

9. (R)-2,3-Dihydroxy-3-methylbutanoate:NADP+ oxidoreductase (rxn31783_c), EC 1.1.1.86
   NADP + 2,3-Dihydroxy-isovalerate <=> NADPH + H+ + 2-Oxo-3-hydroxyisovalerate  (cytosol)
   Genes: ppt:PPS_4521

10. L-Isoleucine:NAD+ oxidoreductase(deaminating) (rxn01573_c), EC 1.4.1.9
   L-Isoleucine + H2O + NAD <=> 3MOP + NADH + NH3 + H+  (cytosol)
   Genes: ppuh:B479_22345

11. (R)-2-Methylmalate Hydro-Lyase (rxn32196_c), EC 4.2.1.35
   D-Citramalate <=> H2O + Citraconate  (cytosol)
   Genes: ppt:PPS_1574 or ppuh:B479_07615

12. 2-methylmaleate hydratase (rxn33387_c)
   Citraconate + H2O <=> D-erythro-3-Methylmalate  (cytosol)
   Genes: ppt:PPS_1574 or ppuh:B479_07615

13. (2R,3S)-3-methylmalate:NAD+ oxidoreductase (rxn32091_c), EC 1.1.1.85
   NAD + D-erythro-3-Methylmalate => NADH + CO2 + 2-Oxobutyrate  (cytosol)
   Genes: ppt:PPS_1577

14. Acetolactate Synthase (rxn27667_c), EC 2.2.1.6
   Pyruvate + H+ + 2-Oxobutyrate <=> CO2 + 2-Aceto-2-hydroxybutanoate  (cytosol)
   Genes: rub:GBA63_11955 or ppuh:B479_21415 or ppt:PPS_2642 or ppuh:B479_20555 or ppuh:B479_22735 or ppu:PP_4679

15. (S)-2-Aceto-2-hydroxybutanoate:NADP+ oxidoreductase (isomerizing) (rxn32798_c), EC 1.1.1.86, 5.4.99.3
   2-Aceto-2-hydroxybutanoate <=> (R)-3-Hydroxy-3-methyl-2-oxopentanoate  (cytosol)
   Genes: ppt:PPS_4521

16. (R)-2,3-Dihydroxy-3-methylpentanoate:NADP+ oxidoreductase (rxn31982_c), EC 1.1.1.86
   NADP + 2,3-Dihydroxy-3-methylvalerate <=> NADPH + H+ + (R)-3-Hydroxy-3-methyl-2-oxopentanoate  (cytosol)
   Genes: ppt:PPS_4521

17. Dihydroxy-Acid Dehydratase (rxn27818_c), EC 4.2.1.9
   2,3-Dihydroxy-3-methylvalerate => H2O + 3MOP  (cytosol)
   Genes: ppuh:B479_25115

18. (2R,3S)-3-isopropylmalate:NAD+ oxidoreductase (rxn37956_c), EC 1.1.1.85
   NAD + 3-Isopropylmalate <=> 2-isopropyl-3-oxosuccinate + NADH + H+  (cytosol)
   Genes: ppt:PPS_1577